Butanoate metabolism - Bacillus cereus FT9
KEGG pathway bcef00650
Organism: Bacillus cereus FT9 (Prokaryotes > Bacteria > Bacilli > Bacillus)
Derived from the reference map by orthology, which does not show that the pathway is active here.
Class: Metabolism > Carbohydrate metabolism

[GABA (gamma-Aminobutyrate) shunt (module M00027, complete in this genome)]
1) L-Glutamate => 4-Aminobutanoate. L-Glutamate <=> 4-Aminobutanoate + CO2 (R00261, EC 4.1.1.15). Catalysed by glutamate decarboxylase: BcrFT9_02099.
2) 4-Aminobutanoate <=> Succinate semialdehyde. 4-Aminobutanoate + 2-Oxoglutarate <=> Succinate semialdehyde + L-Glutamate (R01648, EC 2.6.1.19). Catalysed by 4-aminobutyrate aminotransferase / (S)-3-amino-2-methylpropionate transaminase / 5-aminovalerate transaminase: BcrFT9_00327.
3) Succinate semialdehyde => Succinate. Succinate semialdehyde + NAD+ + H2O <=> Succinate + NADH + H+ (R00713, EC 1.2.1.16). Catalysed by succinate-semialdehyde dehydrogenase / glutarate-semialdehyde dehydrogenase: BcrFT9_00328. Alternatively: Succinate semialdehyde + NADP+ + H2O <=> Succinate + NADPH + H+ (R00714, EC 1.2.1.16, 1.2.1.79). Catalysed by succinate-semialdehyde dehydrogenase / glutarate-semialdehyde dehydrogenase: BcrFT9_00328.

[Further reactions]
Acetyl-CoA <=> Acetoacetyl-CoA. 2 Acetyl-CoA <=> CoA + Acetoacetyl-CoA (R00238, EC 2.3.1.9). Catalysed by acetyl-CoA C-acetyltransferase: BcrFT9_04289, BcrFT9_02769, BcrFT9_03134.
Acetoacetyl-CoA <=> Acetoacetate. Acetoacetyl-CoA + Acetate <=> Acetoacetate + Acetyl-CoA (R01359, EC 2.8.3.8). Catalysed by acetate CoA/acetoacetate CoA-transferase alpha subunit: BcrFT9_01830; acetate CoA/acetoacetate CoA-transferase beta subunit: BcrFT9_01831.
Succinate <=> Fumarate. Quinone + Succinate <=> Hydroquinone + Fumarate (R02164, EC 1.3.5.1). Catalysed by succinate dehydrogenase flavoprotein subunit: BcrFT9_03578; succinate dehydrogenase iron-sulfur subunit: BcrFT9_03577; succinate dehydrogenase cytochrome b subunit: BcrFT9_03579.
Pyruvate => Acetyl-CoA. Acetyl-CoA + Formate <=> CoA + Pyruvate (R00212, EC 2.3.1.54). Catalysed by formate C-acetyltransferase: BcrFT9_00468.
Pyruvate => (S)-2-Acetolactate. (S)-2-Acetolactate + CO2 <=> 2 Pyruvate (R00226, EC 2.2.1.6). Catalysed by acetolactate synthase I/II/III large subunit: BcrFT9_00788; acetolactate synthase I/III small subunit: BcrFT9_01183.
(S)-2-Acetolactate => (R)-Acetoin. (S)-2-Acetolactate <=> (R)-Acetoin + CO2 (R02948, EC 4.1.1.5). Catalysed by acetolactate decarboxylase: BcrFT9_00789.
(R)-Acetoin <=> (R,R)-Butane-2,3-diol. (R,R)-Butane-2,3-diol + NAD+ <=> (R)-Acetoin + NADH + H+ (R02946, EC 1.1.1.4). Catalysed by (R,R)-butanediol dehydrogenase / meso-butanediol dehydrogenase / diacetyl reductase: BcrFT9_00613, BcrFT9_02494.
Diacetyl => (R)-Acetoin. (R)-Acetoin + NAD+ <=> Diacetyl + NADH + H+ (R02855, EC 1.1.1.303). Catalysed by (R,R)-butanediol dehydrogenase / meso-butanediol dehydrogenase / diacetyl reductase: BcrFT9_00613, BcrFT9_02494.
Pyruvate => Acetyl-CoA. 2 Reduced ferredoxin + Acetyl-CoA + CO2 + 2 H+ <=> 2 Oxidized ferredoxin + Pyruvate + CoA (R01196, EC 1.2.7.11). Catalysed by 2-oxoglutarate/2-oxoacid ferredoxin oxidoreductase subunit alpha: BcrFT9_02903; 2-oxoglutarate/2-oxoacid ferredoxin oxidoreductase subunit beta: BcrFT9_02902.
Butanal => Butanoyl-CoA. Butanal + CoA + NAD+ <=> Butanoyl-CoA + NADH + H+ (R01172, EC 1.2.1.10). Catalysed by acetaldehyde dehydrogenase: BcrFT9_01688.
Butanoyl-CoA <=> Butanoylphosphate. Butanoyl-CoA + Orthophosphate <=> CoA + Butanoylphosphate (R01174, EC 2.3.1.19). Catalysed by phosphate butyryltransferase: BcrFT9_03266.
Butanoyl-CoA <=> Butanoic acid. Butanoyl-CoA + Acetate <=> Butanoic acid + Acetyl-CoA (R01179, EC 2.8.3.8). Catalysed by acetate CoA/acetoacetate CoA-transferase alpha subunit: BcrFT9_01830; acetate CoA/acetoacetate CoA-transferase beta subunit: BcrFT9_01831.
Butanoic acid <=> Butanoylphosphate. ATP + Butanoic acid <=> ADP + Butanoylphosphate (R01688, EC 2.7.2.7). Catalysed by butyrate kinase: BcrFT9_03264.
Crotonoyl-CoA <=> (S)-3-Hydroxybutanoyl-CoA. (S)-3-Hydroxybutanoyl-CoA <=> Crotonoyl-CoA + H2O (R03026, EC 4.2.1.150). Catalysed by short-chain-enoyl-CoA hydratase: BcrFT9_02000.
(S)-3-Hydroxybutanoyl-CoA <=> Acetoacetyl-CoA. (S)-3-Hydroxybutanoyl-CoA + NAD+ <=> Acetoacetyl-CoA + NADH + H+ (R01975, EC 1.1.1.35). Catalysed by 3-hydroxyacyl-CoA dehydrogenase: BcrFT9_04000.
(R)-3-Hydroxybutanoyl-CoA <=> Acetoacetyl-CoA. (R)-3-Hydroxybutanoyl-CoA + NADP+ <=> Acetoacetyl-CoA + NADPH + H+ (R01977, EC 1.1.1.36). Catalysed by acetoacetyl-CoA reductase: BcrFT9_01113.
(R)-3-Hydroxybutanoyl-CoA <=> Crotonoyl-CoA. (R)-3-Hydroxybutanoyl-CoA <=> Crotonoyl-CoA + H2O (R03027, EC 4.2.1.55). Catalysed by 3-hydroxybutyryl-CoA dehydratase: BcrFT9_01109.
(R)-3-Hydroxybutanoyl-CoA <=> Poly-beta-hydroxybutyrate. n (R)-3-Hydroxybutanoyl-CoA <=> Poly-beta-hydroxybutyrate + n CoA (R04254, EC 2.3.1.304). Catalysed by poly[(R)-3-hydroxyalkanoate] polymerase subunit PhaC: BcrFT9_01114.
Succinyl-CoA <=> Succinate. Succinyl-CoA + Acetate <=> Acetyl-CoA + Succinate (R10343, EC 2.8.3.18). Catalysed by succinyl-CoA:acetate CoA-transferase: BcrFT9_01534.
meso-2,3-Butanediol <=> (S)-Acetoin. meso-2,3-Butanediol + NAD+ <=> (S)-Acetoin + NADH + H+ (R10504, EC 1.1.1.-). Catalysed by (R,R)-butanediol dehydrogenase / meso-butanediol dehydrogenase / diacetyl reductase: BcrFT9_00613, BcrFT9_02494.

[Modules complete in this genome]
GABA (gamma-Aminobutyrate) shunt (M00027)
